A KEGG organism pathway
Organism: Escherichia coli O55:H7 RM12579 (EPEC) (Prokaryotes > Bacteria > Enterobacteria > Escherichia)
The steps and any description are KEGG's general ones. This genome's genes are matched to them by orthology.
Only part of this genome's gene assignments is listed here.

## Genes
* sbcB (ECO55CA74_12170): exonuclease I [K01141; EC 3.1.11.1]
* ligA (ECO55CA74_14565): NAD-dependent DNA ligase LigA [K01972; EC 6.5.1.2]
* ligB (ECO55CA74_21020): NAD-dependent DNA ligase LigB [K01972; EC 6.5.1.2]
* dnaE (ECO55CA74_00900): DNA polymerase III subunit alpha [K02337; EC 2.7.7.7]
* ECO55CA74_21565: DNA polymerase III subunit beta [K02338; EC 2.7.7.7]
* ECO55CA74_24405: DNA polymerase III subunit chi [K02339; EC 2.7.7.7]
* holA (ECO55CA74_03940): DNA polymerase III subunit delta [K02340; EC 2.7.7.7]
* ECO55CA74_06630: DNA polymerase III subunit delta' [K02341; EC 2.7.7.7]
* ECO55CA74_01030: DNA polymerase III subunit epsilon [K02342; EC 2.7.7.7]
* ECO55CA74_02840: DNA polymerase III subunits gamma and tau [K02343; EC 2.7.7.7]
* ECO55CA74_24935: DNA polymerase III subunit psi [K02344; EC 2.7.7.7]
* ECO55CA74_11030: DNA polymerase III subunit theta [K02345; EC 2.7.7.7]
* ECO55CA74_25848: DNA polymerase III theta subunit [K02345; EC 2.7.7.7]
* ECO55CA74_23390: single-stranded DNA-binding protein [K03111]
* ECO55CA74_25453: single-stranded DNA binding protein [K03111]
* mutL (ECO55CA74_23955): DNA mismatch repair protein MutL [K03572]
* ECO55CA74_16610: DNA mismatch repair protein [K03573]
* xseA (ECO55CA74_15015): exodeoxyribonuclease VII large subunit [K03601; EC 3.1.11.6]
* ECO55CA74_02595: exodeoxyribonuclease VII small subunit [K03602; EC 3.1.11.6]
* uvrD (ECO55CA74_22100): DNA-dependent helicase II [K03657; EC 5.6.2.4]
* ECO55CA74_19500: DNA adenine methylase [K06223; EC 2.1.1.72]

Name of this pathway: Mismatch repair - Escherichia coli O55:H7 RM12579 (EPEC)
KEGG pathway elr03430
Class: Genetic Information Processing > Replication and repair

DNA mismatch repair (MMR) is a highly conserved biological pathway that plays a key role in maintaining genomic stability. MMR corrects DNA mismatches generated during DNA replication, thereby preventing mutations from becoming permanent in dividing cells. MMR also suppresses homologous recombination and was recently shown to play a role in DNA damage signaling. Defects in MMR are associated with genome-wide instability, predisposition to certain types of cancer including HNPCC, resistance to certain chemotherapeutic agents, and abnormalities in meiosis and sterility in mammalian systems. The Escherichia coli MMR pathway has been extensively studied and is well characterized. In E. coli, the mismatch-activated MutS-MutL-ATP complex licenses MutH to incise the nearest unmethylated GATC sequence. UvrD and an exonuclease generate a gap. This gap is filled by pol III and DNA ligase. The GATC sites are then methylated by Dam. Several human MMR proteins have been identified based on their homology to E. coli MMR proteins. These include human homologs of MutS and MutL. Although E. coli MutS and MutL proteins are homodimers, human MutS and MutL homologs are heterodimers. The role of hemimethylated dGATC sites as a signal for strand discrimination is not conserved from E. coli to human. Human MMR is presumed to be nick-directed in vivo, and is thought to discriminate daughter and template strands using a strand-specific nick.
